Formaldehyde assimilation: Ribulose monophosphate pathway in Vibrio parahaemolyticus RIMD 2210633
Subsystem of Vibrio_parahaemolyticus_RIMD_2210633_SEED_model (yw595/SEED), a genome-scale metabolic model of Vibrio parahaemolyticus RIMD 2210633. It holds 9 reactions and 10 genes.

1. D-Glucose-6-phosphate ketol-isomerase (rxn00558), EC 5.3.1.9
   D-glucose-6-phosphate <=> D-fructose-6-phosphate  (cytosol)
   Genes: peg.2731

2. L-Glutamine:D-fructose-6-phosphate aminotransferase (hexose (rxn00555), EC 2.6.1.16
   L-Glutamine + D-fructose-6-phosphate <=> L-Glutamate + D-Glucosamine phosphate  (cytosol)
   Genes: peg.359

3. D-Glucosamine-6-phosphate ketol-isomerase(deaminating) (rxn00552), EC 3.5.99.6
   H2O + D-Glucosamine phosphate => NH3 + D-fructose-6-phosphate  (cytosol)
   Genes: peg.3118

4. beta-D-Glucose 6-phosphate ketol-isomerase (rxn02380), EC 5.3.1.9
   beta-D-Glucose 6-phosphate <=> D-fructose-6-phosphate  (cytosol)
   Genes: peg.2731

5. D-Glucose-6-phosphate:NADP+ 1-oxoreductase (rxn00604), EC 1.1.1.363, 1.1.1.49
   NADP + D-glucose-6-phosphate <=> NADPH + H+ + 6-phospho-D-glucono-1-5-lactone  (cytosol)
   Genes: peg.1710

6. D-Fructose-1,6-bisphosphate D-glyceraldehyde-3-phosphate-lyase (rxn00786), EC 4.1.2.13
   D-fructose-1,6-bisphosphate <=> Glycerone-phosphate + Glyceraldehyde3-phosphate  (cytosol)
   Genes: peg.2599

7. 2-dehydro-3-deoxy-D-gluconate-6-phosphate (rxn03884), EC 4.1.2.-, 4.1.2.14
   2-Keto-3-deoxy-6-phosphogluconate <=> Pyruvate + Glyceraldehyde3-phosphate  (cytosol)
   Genes: (peg.3163 and peg.65) or (peg.4788)

8. 6-Phospho-D-gluconate hydro-lyase (rxn01477), EC 4.2.1.12
   6-Phospho-D-gluconate => H2O + 2-Keto-3-deoxy-6-phosphogluconate  (cytosol)
   Genes: peg.62

9. 6-Phospho-D-gluconate:NADP+ 2-oxidoreductase (decarboxylating) (rxn01115), EC 1.1.1.351, 1.1.1.44
   NADP + 6-Phospho-D-gluconate => NADPH + CO2 + D-Ribulose5-phosphate  (cytosol)
   Genes: peg.1708